D-Glutamine and D-glutamate metabolism in Thiomonas intermedia (strain K12)
Subsystem of Path2Models BMID000000141524, a genome-scale metabolic model of Thiomonas intermedia (strain K12). It holds 6 reactions and 18 genes.
The model assigns no subsystems; reactions are grouped by the KEGG pathway of their KEGG reaction, so a group may be only a fragment of its pathway. Arrows are two-way because the pipeline did not curate directions.

1. UDP-N-acetylmuramoyl-L-alanine:D-glutamate ligase(ADP-forming), EC 6.3.2.9
   H(+) + ADP + phosphate + UDP-N-acetylmuramoyl-L-alanyl-D-glutamate(4-) ⇌ UDP-N-acetylmuramoyl-L-alaninate(3-) + ATP + D-glutamate  (intracellular)
   Genes: Tint_0363 or MetaCyc_GH6C_366_MONOMER

2. glutamate racemase, EC 5.1.1.3
   L-glutamate ⇌ D-glutamate  (intracellular)
   Genes: Tint_2074 or MetaCyc_GH6C_2105_MONOMER

3. UDP-N-acetylmuramate:L-alanine ligase (ADP-forming), EC 6.3.2.8
   H(+) + UDP-N-acetylmuramoyl-L-alaninate(3-) + ADP + phosphate ⇌ ATP + L-alanine zwitterion + UDP-N-acetyl-alpha-D-muramate  (intracellular)
   Genes: Tint_0366 or MetaCyc_GH6C_369_MONOMER

4. L-Glutamine amidohydrolase, EC 1.4.1.13, 1.4.7.1, 3.5.1.2, 3.5.1.38, 4.3.3.6, 6.3.5.4, 6.3.5.5
   H2O + L-glutamine zwitterion ⇌ NH4(+) + L-glutamate  (intracellular)
   Genes: Tint_0178 or Tint_1419 or MetaCyc_GH6C_703_MONOMER or MetaCyc_GH6C_1258_MONOMER or MetaCyc_GH6C_1691_MONOMER or MetaCyc_GH6C_1754_MONOMER or MetaCyc_GH6C_1756_MONOMER or MetaCyc_GH6C_2694_MONOMER or MetaCyc_GH6C_2760_MONOMER or MetaCyc_GH6C_3075_MONOMER

5. L-glutamate:NAD+ oxidoreductase (deaminating), EC 1.4.1.2, 1.4.1.3, 1.4.1.4
   H2O + NAD(+) + L-glutamate ⇌ H(+) + NADH(2-) + NH4(+) + 2-oxoglutarate  (intracellular)
   Genes: Tint_2868 or Tint_0696

6. L-Glutamate:NADP+ oxidoreductase (deaminating), EC 1.4.1.13, 1.4.1.2, 1.4.1.3, 1.4.1.4
   H2O + NADP(+) + L-glutamate ⇌ H(+) + NH4(+) + 2-oxoglutarate + NADPH  (intracellular)
   Genes: Tint_2868 or Tint_0696 or MetaCyc_GH6C_703_MONOMER